AGORA2 Staphylococcus epidermidis VCU117: Sulfur metabolism
Organism: Staphylococcus epidermidis VCU117
8 reactions and 16 genes.

reaction | equation | compartment | EC | gene rule | PMID
S-Alkyl-L-cysteine S-oxide alkyl-sulfenate-lyase | S-Alkyl-L-cysteine S-oxide <=> 2-aminoacrylic acid + Alkyl sulfenate | cytosol | - | SEVCU117_RS05540 or metC | -
Adenosine phosphosulfate reductase (Menaquinol) | Menaquinol 8 + Phosphoadenosine phosphosulfate => 2 proton + Menaquinone 8 + adenosine 3,5-bismonophosphate(4-) + Sulfite | cytosol | 1.8.4.8 | 904335.3.1897_12.peg | -
sulfite reductase (NADPH2) | 5 proton + 3 Nicotinamide adenine dinucleotide phosphate - reduced + Sulfite => 3 Water + Hydrogen sulfide + 3 Nicotinamide adenine dinucleotide phosphate | cytosol | 1.8.1.2 | 904335.3.1895_14.peg or 904335.3.1896_15.peg | -
Thiosulfate thiol sulfurtransferase | 2 Reduced glutathione + thiosulfate(2-) <=> Oxidized glutathione + Hydrogen sulfide + Sulfite | cytosol | - | WP_002438997.1 or SEVCU117_RS08190 or EQW00_RS06155 | -
thiol-containing-reductant:hydroperoxide oxidoreductase | 2 Aryl thiol + Hydroperoxide <=> Water + alcohol + Oxidized thiol-containing reductant (R-S-S-R) | cytosol | - | bcp | -
S-Methyl-3-phospho-1-thio-D-glycerate phosphohydrolase | Water + S-Methyl-3-phospho-1-thio-D-glycerate <=> proton + S-Methyl-1-thio-D-glycerate + hydrogenphosphate | cytosol | - | SEVCU117_RS06895 or SEVCU117_RS08760 | -
AMP,sulfite:thioredoxin-disulfide oxidoreductase(adenosine-5-phosphosulfate-forming) | Water + Phosphoadenosine phosphosulfate + Reduced thioredoxin => AMP + 2 proton + hydrogenphosphate + Sulfite + Oxidized thioredoxin | cytosol | 1.8.4.10 | SEVCU117_RS01880 and SEVCU117_RS01880 | -
Thioredoxin reductase (EC 1.8.1.9) | proton + Nicotinamide adenine dinucleotide phosphate - reduced + Oxidized thioredoxin <=> Nicotinamide adenine dinucleotide phosphate + Reduced thioredoxin | cytosol | 1.8.1.9 | SEVCU117_RS09360 or ypdA or trxB or SEVCU117_RS00975 | -